Citrate cycle (TCA cycle) in Lacticaseibacillus rhamnosus
Subsystem of Lactobacillus rhamnosus strain Lrh13 (Tjmoutinho/Lactobacillus), a genome-scale metabolic model of Lacticaseibacillus rhamnosus. It holds 3 reactions and 2 genes.
The model file names no subsystems; reactions are grouped by the subsystem or pathway that their identifiers have in BiGG, VMH, KEGG or MetaCyc, so a group may be only a fragment of its pathway.

- L-Malate ⇌ H2O + Fumarate in the cytosol. (S)-malate hydro-lyase (fumarate-forming) (EC 4.2.1.2), encoded by 47715_._168_._peg_._1047.
- Lipoamide + 3-Carboxy-1-hydroxypropyl-ThPP ⇌ TPP + S-Succinyldihydrolipoamide in the cytosol. 3-Carboxy-1-hydroxypropyl-ThPP:lipoamde (EC 1.2.4.2), encoded by 47715_._168_._peg_._742.
- 2-Oxoglutarate + TPP + H+ → CO2 + 3-Carboxy-1-hydroxypropyl-ThPP in the cytosol. 2-Oxoglutarate:Thiamin diphosphate 2-oxidoreductase(decarboxylating (EC 1.2.4.2), encoded by 47715_._168_._peg_._742.

Genes: 47715_._168_._peg_._742, 47715_._168_._peg_._1047